filtered-Reactions.tbl (DriesClose/Validation-PaRMMoSaHN): NAD de novo biosynthesis I (from aspartate)
Organism: an organism or community that the file does not name
9 reactions and 6 genes.

- ATP + Nicotinamide ribonucleotide ⇌ PPi + NAD in the cytosol. ATP:nicotinamide-nucleotide adenylyltransferase (EC 2.7.7.18), encoded by BCPNCO_06625.
- H2O + O2 + L-Aspartate → H2O2 + NH3 + Oxaloacetate in the cytosol. L-Aspartic acid:oxygen oxidoreductase (deaminating) (EC 1.4.3.16), encoded by BCPNCO_05405 or BCPNCO_05410.
- O2 + L-Aspartate → H+ + H2O2 + Iminoaspartate in the cytosol. L-aspartate:oxygen oxidoreductase (EC 1.4.3.16), encoded by BCPNCO_05405 or BCPNCO_05410.
- Iminoaspartate + Glycerone-phosphate → 2 H2O + Phosphate + Quinolinate in the cytosol. glycerone phosphate:iminosuccinate alkyltransferase (cyclizing) (EC 2.5.1.72), encoded by BCPNCO_05415.
- H+ + PRPP + Quinolinate → PPi + CO2 + Nicotinate ribonucleotide in the cytosol. Nicotinate-nucleotide:pyrophosphate phosphoribosyltransferase (carboxylating) (EC 2.4.2.19), encoded by BCPNCO_05405 or BCPNCO_05410.
- ATP + Nicotinate ribonucleotide ⇌ PPi + Deamido-NAD in the cytosol. ATP:nicotinamide-nucleotide adenylyltransferase (EC 2.7.7.18), encoded by BCPNCO_06625.
- NH3 + ATP + Deamido-NAD → PPi + 2 H+ + NAD + AMP in the cytosol. deamido-NAD+:ammonia ligase (AMP-forming) (EC 6.3.5.1), encoded by BCPNCO_05540 or BCPNCO_09205.
- H2O + ATP + L-Glutamine + Deamido-NAD → PPi + 2 H+ + NAD + L-Glutamate + AMP in the cytosol. Deamido-NAD+:L-glutamine amido-ligase (AMP-forming) (EC 6.3.5.1), encoded by BCPNCO_05540 or BCPNCO_09205.
- L-Aspartate + Fumarate → H+ + Iminoaspartate + Succinate in the cytosol. L-aspartate : fumarate oxidoreductase (deaminating) (EC 1.4.3.16), encoded by BCPNCO_05405 or BCPNCO_05410.

Genes: BCPNCO_06625, BCPNCO_05540, BCPNCO_09205, BCPNCO_05405, BCPNCO_05410, BCPNCO_05415